BH (cumbof/muODE): methylgallate degradation
Organism: an organism or community that the file does not name
4 reactions and 6 genes.

1. oxaloacetate carboxy-lyase (pyruvate-forming) (rxn00162_c0), EC 4.1.1.112
   H+ + Oxaloacetate => CO2 + Pyruvate  (cytosol)
   Genes: CP136423_1_1703 or CP136423_1_1704 or CP136423_1_1893 or CP136423_1_2719

2. D-4-Hydroxy-2-oxoglutarate glyoxylate-lyase (rxn15044_c0), EC 4.1.1.112
   (2R)-2-hydroxy-4-oxopentanedioate <=> Pyruvate + Glyoxalate  (cytosol)
   Genes: CP136423_1_1377 or CP136423_1_1703 or CP136423_1_1704 or CP136423_1_1893 or CP136423_1_3141

3. 2-Hydroxyethylenedicarboxylate carboxy-lyase (pyruvate-forming) (rxn00164_c0), EC 4.1.1.112
   H+ + enol-Oxaloacetate => CO2 + Pyruvate  (cytosol)
   Genes: CP136423_1_1703 or CP136423_1_1704 or CP136423_1_1893

4. methyloxaloacetate carboxy-lyase (2-oxobutanoate-forming) (rxn00736_c0), EC 4.1.1.112
   H+ + Methyloxaloacetate => CO2 + 2-Oxobutyrate  (cytosol)
   Genes: CP136423_1_1703 or CP136423_1_1704 or CP136423_1_1893

Genes: CP136423_1_1703, CP136423_1_1704, CP136423_1_1893, CP136423_1_2719, CP136423_1_1377, CP136423_1_3141